PlantCoreMetabolism v1.3.0 (cropsinsilico/ODE_FBA_Photosynthesis2021): isoleucinebiosynthesisIV
Organism: an organism or community that the file does not name
5 reactions.

1. ACETOOHBUTSYN-RXN:Acetolactate synthase, EC 2.2.1.6
   2-OXOBUTANOATE + Pyruvate + H+ => 2-ACETO-2-HYDROXY-BUTYRATE + CARBON-DIOXIDE  (plastid)

2. ACETOOHBUTREDUCTOISOM-RXN:Ketol-acid reductoisomerase, EC 1.1.1.86
   H+ + 2-ACETO-2-HYDROXY-BUTYRATE + NADPH => NADP + 1-KETO-2-METHYLVALERATE  (plastid)

3. DIHYDROXYMETVALDEHYDRAT-RXN:Dihydroxy-acid dehydratase, EC 4.2.1.9
   1-KETO-2-METHYLVALERATE => H2O + 2-KETO-3-METHYL-VALERATE  (plastid)

4. BRANCHED-CHAINAMINOTRANSFERILEU-RXN:Branched-chain amino acid aminotransferase, EC 2.6.1.42
   2-KETOGLUTARATE + L-Isoleucine <=> L-Glutamate + 2-KETO-3-METHYL-VALERATE  (plastid)

5. BRANCHED-CHAINAMINOTRANSFERILEU-RXN:Branched-chain amino acid aminotransferase, EC 2.6.1.42
   2-KETOGLUTARATE + L-Isoleucine <=> 2-KETO-3-METHYL-VALERATE + L-Glutamate  (mitochondrion)